De Novo Triacylglycerol Biosynthesis TG(18:0/18:3(6Z,9Z,12Z)/20:2(11Z,14Z)) (SMP0065892, PW066902)

Organism: Mus musculus
Category: Metabolic
Propagated by homology from PW033853

Summary
A triglyceride (TG, triacylglycerol, TAG, or triacylglyceride) is an ester derived from glycerol and three fatty acids. Triglycerides are the main constituents of body fat in humans and other animals, as well as vegetable fat. They are also present in the blood to enable the bidirectional transference of adipose fat and blood glucose from the liver, and are a major component of human skin oils (Wikipedia). De novo biosynthesis of triglycerides is also known as the phosphatidic acid pathway, and it is mainly associated with the liver and adipose tissue. All membrane-localized enzymes are coloured dark green in the image. First, dihydroxyacetone phosphate (or glycerone phosphate) from glycolysis is used by the cytosolic enzyme glycerol-3-phosphate dehydrogenase [NAD(+)] to synthesize sn-glycerol 3-phosphate. Second, the mitochondrial outer membrane enzyme glycerol-3-phosphate acyltransferase esterifies an acyl-group to the sn-1 position of sn-glycerol 3-phosphate to form 1-acyl-sn-glycerol 3-phosphate (lysophosphatidic acid or LPA). The next three steps are localized to the endoplasmic reticulum membrane. The enzyme 1-acyl-sn-glycerol-3-phosphate acyltransferase converts LPA into phosphatidic acid (1,2-diacyl-sn-glycerol 3-phosphate) by esterifying an acyl-group to the sn-2 position of the glycerol backbone. Next, magnesium-dependent phosphatidate phosphatase catalyzes the conversion of phosphatidic acid into diacylglycerol. Last, the enzyme diacylglycerol O-acyltransferase synthesizes triacylglycerol from diacylglycerol and a fatty acyl-CoA.

Steps
1. NADH + Dihydroxyacetone phosphate + Hydrogen Ion => NAD + Glycerol 3-phosphate; catalyst: Glycerol-3-phosphate dehydrogenase [NAD(+)], cytoplasmic (Gpd1)
2. Stearoyl-CoA + Glycerol 3-phosphate => Coenzyme A + LPA(18:0/0:0); catalyst: Glycerol-3-phosphate acyltransferase 1, mitochondrial (Gpam)
3. Transport: LPA(18:0/0:0) [Mitochondrial Outer Membrane] => LPA(18:0/0:0) [Endoplasmic Reticulum Membrane]
4. LPA(18:0/0:0) + gamma-Linolenoyl-CoA => Coenzyme A + PA(18:0/18:3(6Z,9Z,12Z)); catalyst: 1-acyl-sn-glycerol-3-phosphate acyltransferase beta (Agpat2)
5. PA(18:0/18:3(6Z,9Z,12Z)) + Water => DG(18:0/18:3(6Z,9Z,12Z)/0:0) + Phosphate; catalyst: Phosphatidate phosphatase LPIN1 (Lpin1)
6. DG(18:0/18:3(6Z,9Z,12Z)/0:0) + Eicosadienoyl-CoA => Coenzyme A + TG(18:0/18:3(6Z,9Z,12Z)/20:2(11Z,14Z)); catalyst: Diacylglycerol O-acyltransferase 1 (Dgat1)

Linked pathways
Glycolysis via Dihydroxyacetone phosphate

Proteins
Diacylglycerol O-acyltransferase 1 (Dgat1, Q9Z2A7); Glycerol-3-phosphate acyltransferase 1, mitochondrial (Gpam, Q61586); Phosphatidate phosphatase LPIN1 (Lpin1, Q91ZP3); 1-acyl-sn-glycerol-3-phosphate acyltransferase beta (Agpat2, Q8K3K7); Glycerol-3-phosphate dehydrogenase [NAD(+)], cytoplasmic (Gpd1, P13707)

Metabolites
Coenzyme A; DG(18:0/18:3(6Z,9Z,12Z)/0:0); Dihydroxyacetone phosphate; Eicosadienoyl-CoA; Glycerol 3-phosphate; Hydrogen Ion; LPA(18:0/0:0); NAD; NADH; PA(18:0/18:3(6Z,9Z,12Z)); Phosphate; Stearoyl-CoA; TG(18:0/18:3(6Z,9Z,12Z)/20:2(11Z,14Z)); Water; gamma-Linolenoyl-CoA

References
PMID 8944226